AGORA2 Clostridium indolis DSM 755: Galactose metabolism
Organism: Clostridium indolis DSM 755
7 reactions and 21 genes.

- 2-Dehydro-3-deoxy-D-galactonate + ATP => 2-Dehydro-3-deoxy-D-galactonate 6-phosphate + ADP + proton in the cytosol. 2-dehydro-3-deoxygalactonokinase (EC 2.7.1.58), encoded by g.209340.CDS.1412.
- 6-Phospho-D-galactose <=> D-Tagatose 6-phosphate in the cytosol. galactose-6-phosphate isomerase (EC 5.3.1.26), encoded by g.209340.CDS.2415.
- Galactitol 1-phosphate + Nicotinamide adenine dinucleotide <=> proton + Nicotinamide adenine dinucleotide - reduced + D-Tagatose 6-phosphate in the cytosol. Galactitol-1-phosphate dehydrogenase (EC 1.1.1.251), encoded by g.209340.CDS.1264 or g.209340.CDS.1264.
- Water + Lactose => D-Galactose + D-glucose in the cytosol. b-galactosidase (EC 3.2.1.23), encoded by (g.209340.CDS.5676 or g.209340.CDS.5374 or g.209340.CDS.1824 or g.209340.CDS.586 or g.209340.CDS.5241 or g.209340.CDS.5013 or g.209340.CDS.3401 or g.209340.CDS.4347 or g.209340.CDS.5571 or g.209340.CDS.641 or g.209340.CDS.2230) or (g.209340.CDS.2230 or g.209340.CDS.5571 or g.209340.CDS.4347 or g.209340.CDS.641 or g.209340.CDS.5013 or g.209340.CDS.5241 or g.209340.CDS.3401 or g.209340.CDS.586 or g.209340.CDS.1824 or g.209340.CDS.5676 or g.209340.CDS.5374).
- ATP + D-Galactose => ADP + D-galactopyranose 1-phosphate + proton in the cytosol. Galactokinase (EC 2.7.1.6), encoded by g.209340.CDS.3521.
- D-galactopyranose 1-phosphate + proton + UTP <=> Diphosphate + UDP-D-galactose(2-) in the cytosol. Galactose-1-Phosphate Uridylyltransferase (EC 2.7.7.10, 2.7.7.64), encoded by g.209340.CDS.4012.
- UDPglucose <=> UDP-D-galactose(2-) in the cytosol. UDPglucose 4-Epimerase (EC 5.1.3.2), encoded by g.209340.CDS.212 or g.209340.CDS.2088 or g.209340.CDS.2476 or g.209340.CDS.2015 or g.209340.CDS.3692.